KBase model GCF_000772105.1: Fructose and mannose metabolism
Organism: Vibrio tubiashii ATCC 19109
3 reactions and 3 genes.
The model file names no subsystems; reactions are grouped by the subsystem or pathway that their identifiers have in BiGG, VMH, KEGG or MetaCyc, so a group may be only a fragment of its pathway.

reaction | equation | compartment | EC | gene rule | PMID
ATP:D-fructose-1-phosphate 6-phosphotransferase | ATP + D-fructose-1-phosphate ⇌ ADP + H+ + D-fructose-1,6-bisphosphate | cytosol | 2.7.1.56 | pfkB | -
D-Fructose 1-phosphate D-glyceraldehyde-3-phosphate-lyase | D-fructose-1-phosphate ⇌ Glycerone-phosphate + D-Glyceraldehyde | cytosol | 4.1.2.13 | fbaA | -
D-Mannose 6-phosphate 1,6-phosphomutase | D-mannose-6-phosphate ⇌ D-Mannose1-phosphate | cytosol | 5.4.2.8 | IX91_RS21875 | -